One subsystem of Path2Models BMID000000141301, a genome-scale metabolic model of Deinococcus proteolyticus (strain ATCC 35074 / DSM 20540 / JCM 6276 / NBRC 101906 / NCIMB 13154 / VKM Ac-1939 / CCM 2703): 2 reactions and 1 gene.
The model assigns no subsystems; reactions are grouped by the KEGG pathway of their KEGG reaction, so a group may be only a fragment of its pathway. Arrows are two-way because the pipeline did not curate directions.

reaction | equation | compartment | EC | gene rule | PMID
trans-2-Methyl-5-isopropylhexa-2,5-dienoyl-CoA hydro-lyase | 3-Hydroxy-2,6-dimethyl-5-methylene-heptanoyl-CoA <-> trans-2-Methyl-5-isopropylhexa-2,5-dienoyl-CoA + H2O | intracellular | 4.2.1.17 | Deipr_0018 | -
cis-2-Methyl-5-isopropylhexa-2,5-dienoyl-CoA hydro-lyase | 3-Hydroxy-2,6-dimethyl-5-methylene-heptanoyl-CoA <-> cis-2-Methyl-5-isopropylhexa-2,5-dienoyl-CoA + H2O | intracellular | 4.2.1.17 | Deipr_0018 | -

Subsystem: Limonene and pinene degradation